A KEGG organism pathway
Organism: Helicobacter pylori oki828 (Prokaryotes > Bacteria > Campylobacterota > Helicobacter)
Genes are placed on KEGG's reference pathway by orthology. The organism may not use every step.

Genes:
HPOKI828_00200: transcription-repair coupling factor [K03723; EC 5.6.2.4]
HPOKI828_03575: UvrABC system subunit A [K03701]
HPOKI828_05545: excinuclease ABC subunit B [K03702]
HPOKI828_04175: excinuclease ABC subunit C [K03703]
HPOKI828_04625: ATP-dependent DNA helicase [K03657; EC 5.6.2.4]
HPOKI828_07405: DNA helicase II [K03657; EC 5.6.2.4]
HPOKI828_03130: NAD-dependent DNA ligase LigA [K01972; EC 6.5.1.2]

This pathway is Nucleotide excision repair - Helicobacter pylori oki828.
KEGG pathway hpyh03420
Class: Genetic Information Processing > Replication and repair

Nucleotide excision repair (NER) is a mechanism to recognize and repair bulky DNA damage caused by compounds, environmental carcinogens, and exposure to UV-light. In humans hereditary defects in the NER pathway are linked to at least three diseases: xeroderma pigmentosum (XP), Cockayne syndrome (CS), and trichothiodystrophy (TTD). The repair of damaged DNA involves at least 30 polypeptides within two different sub-pathways of NER known as transcription-coupled repair (TCR-NER) and global genome repair (GGR-NER). TCR refers to the expedited repair of lesions located in the actively transcribed strand of genes by RNA polymerase II (RNAP II). In GGR-NER the first step of damage recognition involves XPC-hHR23B complex together with XPE complex (in prokaryotes, uvrAB complex). The following steps of GGR-NER and TCR-NER are similar.
